AGORA2 Escherichia coli EC1735: Aminobenzoate degradation
Organism: Escherichia coli EC1735
4 reactions and 7 genes.

1. 4 hydroxybenzoate carboxy lyase phenol forming
   4-hydroxybenzoate + H+ <=> CO2 + Phenol  (cytosol)
   Genes: BE10_RS01320

2. 4-Nitrophenyl phosphate phosphohydrolase, EC 3.1.3.1, 3.1.3.2, 3.1.3.41
   4-nitrophenyl phosphate(2-) + H2O => H+ + phosphate + 4-Hydroxynitrobenzene, p-Nitrophenol  (cytosol)
   Genes: (WP_001301493.1 or BE10_RS22440) or (WP_000985542.1 or WP_000114286.1)

3. ATP:anthranilate N-adenylyltransferase
   anthranilate + ATP <=> N-Adenylylanthranilate + Diphosphate  (cytosol)
   Genes: BE10_RS23675

4. Acylamide aminohydrolase, EC 3.5.1.4
   Benzamide + H2O => benzoate + Ammonium  (cytosol)
   Genes: BE10_RS23270